2-Oxocarboxylic acid metabolism - Vallitalea pronyensis
KEGG pathway vpy01210
Organism: Vallitalea pronyensis (Prokaryotes > Bacteria > Clostridia > Vallitalea)
Genes are placed on KEGG's reference pathway by orthology. The organism may not use every step.
Class: Pathway map

2-Oxocarboxylic acids, also called 2-oxo acids and alpha-keto acids, are the most elementary set of metabolites that includes pyruvate (2-oxopropanoate), 2-oxobutanoate, oxaloacetate (2-oxosuccinate) and 2-oxoglutarate. This diagram illustrates the architecture of chain extension and modification reaction modules for 2-oxocarboxylic acids. The chain extension module RM001 is a tricarboxylic pathway where acetyl-CoA derived carbon is used to extend the chain length by one. The chain modification modules RM002 (including RM032) and RM033, together with a reductive amination step (RC00006 or RC00036), generate basic and branched-chain amino acids, respectively. The modification module RM030 is used in the biosynthesis of glucosinolates, a class of plant secondary metabolites, for conversion to oxime followed by addition of thio-glucose moiety. Furthermore, the chain extension from 2-oxoadipate to 2-oxosuberate is followed by coenzyme B biosynthesis in methonogenic archaea.

## Valine/isoleucine biosynthesis, pyruvate => valine / 2-oxobutanoate => isoleucine (module M00019, complete in this genome)
(1) Pyruvate => (S)-2-Acetolactate. (S)-2-Acetolactate + CO2 <=> 2 Pyruvate (R00226, EC 2.2.1.6). Catalysed by acetolactate synthase I/II/III large subunit: ilvB (HZI73_17380), ilvB (HZI73_18505); acetolactate synthase I/III small subunit: ilvN (HZI73_17415).
(2) (S)-2-Acetolactate <=> 3-Hydroxy-3-methyl-2-oxobutanoic acid (R05071, EC 1.1.1.86). Catalysed by ketol-acid reductoisomerase: ilvC (HZI73_17410).
(3) 3-Hydroxy-3-methyl-2-oxobutanoic acid => (R)-2,3-Dihydroxy-3-methylbutanoate. (R)-2,3-Dihydroxy-3-methylbutanoate + NADP+ <=> 3-Hydroxy-3-methyl-2-oxobutanoic acid + NADPH + H+ (R04440, EC 1.1.1.86). Catalysed by ketol-acid reductoisomerase: ilvC.
- Alternative to steps 2-3: (S)-2-Acetolactate => (R)-2,3-Dihydroxy-3-methylbutanoate. (R)-2,3-Dihydroxy-3-methylbutanoate + NADP+ <=> (S)-2-Acetolactate + NADPH + H+ (R04439, EC 1.1.1.86). Catalysed by ketol-acid reductoisomerase: ilvC.
(4) (R)-2,3-Dihydroxy-3-methylbutanoate => 3-Methyl-2-oxobutanoic acid. (R)-2,3-Dihydroxy-3-methylbutanoate <=> 3-Methyl-2-oxobutanoic acid + H2O (R04441, EC 4.2.1.9). Catalysed by dihydroxy-acid dehydratase: HZI73_07155, ilvD (HZI73_17385).
(5) 3-Methyl-2-oxobutanoic acid <=> L-Valine. L-Valine + 2-Oxoglutarate <=> 3-Methyl-2-oxobutanoic acid + L-Glutamate (R01214, EC 2.6.1.42). Catalysed by branched-chain amino acid aminotransferase: HZI73_20605.
(6) New starting compound: 2-Oxobutanoate => (S)-2-Aceto-2-hydroxybutanoate. Pyruvate + 2-Oxobutanoate <=> (S)-2-Aceto-2-hydroxybutanoate + CO2 (R08648, EC 2.2.1.6). Catalysed by acetolactate synthase I/II/III large subunit: ilvB; acetolactate synthase I/III small subunit: ilvN.
(7) (S)-2-Aceto-2-hydroxybutanoate <=> (R)-3-Hydroxy-3-methyl-2-oxopentanoate (R05069, EC 1.1.1.86). Catalysed by ketol-acid reductoisomerase: ilvC.
(8) (R)-3-Hydroxy-3-methyl-2-oxopentanoate => (R)-2,3-Dihydroxy-3-methylpentanoate. (R)-2,3-Dihydroxy-3-methylpentanoate + NADP+ <=> (R)-3-Hydroxy-3-methyl-2-oxopentanoate + NADPH + H+ (R05068, EC 1.1.1.86). Catalysed by ketol-acid reductoisomerase: ilvC.
(9) (R)-2,3-Dihydroxy-3-methylpentanoate => (S)-3-Methyl-2-oxopentanoic acid. (R)-2,3-Dihydroxy-3-methylpentanoate <=> (S)-3-Methyl-2-oxopentanoic acid + H2O (R05070, EC 4.2.1.9). Catalysed by dihydroxy-acid dehydratase: HZI73_07155, ilvD.
(10) (S)-3-Methyl-2-oxopentanoic acid <=> L-Isoleucine. L-Isoleucine + 2-Oxoglutarate <=> (S)-3-Methyl-2-oxopentanoic acid + L-Glutamate (R02199, EC 2.6.1.42). Catalysed by branched-chain amino acid aminotransferase: HZI73_20605.

## Ornithine biosynthesis, glutamate => ornithine (module M00028, complete in this genome)
(1) L-Glutamate => N-Acetyl-L-glutamate. Acetyl-CoA + L-Glutamate <=> CoA + N-Acetyl-L-glutamate (R00259, EC 2.3.1.1). Catalysed by glutamate N-acetyltransferase / amino-acid N-acetyltransferase: argJ (HZI73_17225).
(2) N-Acetyl-L-glutamate => N-Acetyl-L-glutamate 5-phosphate. ATP + N-Acetyl-L-glutamate <=> ADP + N-Acetyl-L-glutamate 5-phosphate (R02649, EC 2.7.2.8). Catalysed by acetylglutamate kinase: argB (HZI73_17220).
(3) N-Acetyl-L-glutamate 5-phosphate => N-Acetyl-L-glutamate 5-semialdehyde. N-Acetyl-L-glutamate 5-semialdehyde + Orthophosphate + NADP+ <=> N-Acetyl-L-glutamate 5-phosphate + NADPH + H+ (R03443, EC 1.2.1.38). Catalysed by N-acetyl-gamma-glutamyl-phosphate reductase: HZI73_17230.
(4) N-Acetyl-L-glutamate 5-semialdehyde => N-Acetylornithine. N-Acetylornithine + 2-Oxoglutarate <=> N-Acetyl-L-glutamate 5-semialdehyde + L-Glutamate (R02283, EC 2.6.1.11). Catalysed by acetylornithine/N-succinyldiaminopimelate aminotransferase: HZI73_17215.
(5) N-Acetylornithine => L-Ornithine. N-Acetylornithine + L-Glutamate <=> L-Ornithine + N-Acetyl-L-glutamate (R02282, EC 2.3.1.35). Catalysed by glutamate N-acetyltransferase / amino-acid N-acetyltransferase: argJ.

## Citrate cycle, first carbon oxidation, oxaloacetate => 2-oxoglutarate (module M00010, complete in this genome)
(1) Oxaloacetate + Acetyl-CoA => Citrate. Citrate + CoA <=> Acetyl-CoA + H2O + Oxaloacetate (R00351, EC 2.3.3.5). Catalysed by 2-methylcitrate synthase: HZI73_11690.
(2) Citrate => Isocitrate. Citrate <=> cis-Aconitate + H2O (R01325, EC 4.2.1.3). Catalysed by aconitate hydratase A / 2-methylisocitrate dehydratase: HZI73_11460. Then: Isocitrate <=> cis-Aconitate + H2O (R01900, EC 4.2.1.3). Catalysed by aconitate hydratase A / 2-methylisocitrate dehydratase: HZI73_11460. Alternatively: Citrate <=> Isocitrate (R01324, EC 4.2.1.3). Catalysed by aconitate hydratase A / 2-methylisocitrate dehydratase: HZI73_11460.
(3) Isocitrate => 2-Oxoglutarate. Isocitrate + NAD+ <=> 2-Oxoglutarate + CO2 + NADH + H+ (R00709, EC 1.1.1.41). Catalysed by isocitrate dehydrogenase (NAD+): HZI73_11465.

## Leucine biosynthesis, 2-oxoisovalerate => 2-oxoisocaproate (module M00432, complete in this genome)
(1) 3-Methyl-2-oxobutanoic acid + Acetyl-CoA => alpha-Isopropylmalate. alpha-Isopropylmalate + CoA <=> Acetyl-CoA + 3-Methyl-2-oxobutanoic acid + H2O (R01213, EC 2.3.3.13). Catalysed by 2-isopropylmalate synthase: leuA (HZI73_15360), HZI73_17405.
(2) alpha-Isopropylmalate => (2R,3S)-3-Isopropylmalate. alpha-Isopropylmalate <=> 2-Isopropylmaleate + H2O (R03968, EC 4.2.1.33). Catalysed by 3-isopropylmalate/(R)-2-methylmalate dehydratase large subunit: leuC (HZI73_17400); 3-isopropylmalate/(R)-2-methylmalate dehydratase small subunit: leuD (HZI73_17395). Then: (2R,3S)-3-Isopropylmalate <=> 2-Isopropylmaleate + H2O (R04001, EC 4.2.1.33). Catalysed by 3-isopropylmalate/(R)-2-methylmalate dehydratase large subunit: leuC; 3-isopropylmalate/(R)-2-methylmalate dehydratase small subunit: leuD.
(3) (2R,3S)-3-Isopropylmalate => 4-Methyl-2-oxopentanoate. (2R,3S)-3-Isopropylmalate + NAD+ <=> (2S)-2-Isopropyl-3-oxosuccinate + NADH + H+ (R04426, EC 1.1.1.85). Catalysed by 3-isopropylmalate dehydrogenase: leuB (HZI73_17390). Then: 4-Methyl-2-oxopentanoate + CO2 <=> (2S)-2-Isopropyl-3-oxosuccinate (R01652). Non-enzymatic.

## Isoleucine biosynthesis, pyruvate => 2-oxobutanoate (module M00535, partly present)
(1) Pyruvate => (R)-2-Methylmalate. Reaction R07399. No gene is listed for this step.
(2) (R)-2-Methylmalate => 2-Methylmaleate. (R)-2-Methylmalate <=> 2-Methylmaleate + H2O (R03896, EC 4.2.1.35). Catalysed by 3-isopropylmalate/(R)-2-methylmalate dehydratase large subunit: leuC; 3-isopropylmalate/(R)-2-methylmalate dehydratase small subunit: leuD.
(3) 2-Methylmaleate => D-erythro-3-Methylmalate. 2-Methylmaleate + H2O <=> D-erythro-3-Methylmalate (R03898, EC 4.2.1.35). Catalysed by 3-isopropylmalate/(R)-2-methylmalate dehydratase large subunit: leuC; 3-isopropylmalate/(R)-2-methylmalate dehydratase small subunit: leuD.
(4) D-erythro-3-Methylmalate => 2-Oxobutanoate. 2-Oxobutanoate + CO2 + NADH + H+ <=> D-erythro-3-Methylmalate + NAD+ (R00994, EC 1.1.1.85). Catalysed by 3-isopropylmalate dehydrogenase: leuB.

## Further reactions
- L-Aspartate => 4-Phospho-L-aspartate. ATP + L-Aspartate <=> ADP + 4-Phospho-L-aspartate (R00480, EC 2.7.2.4). Catalysed by aspartate kinase: dapG (HZI73_12360), HZI73_22755.
- 4-Phospho-L-aspartate => L-Aspartate 4-semialdehyde. L-Aspartate 4-semialdehyde + Orthophosphate + NADP+ <=> 4-Phospho-L-aspartate + NADPH + H+ (R02291, EC 1.2.1.11). Catalysed by aspartate-semialdehyde dehydrogenase: asd (HZI73_09310).
- Links 2-Oxoglutarate + L-Phenylalanine and L-Glutamate + Phenylpyruvate. L-Phenylalanine + 2-Oxoglutarate <=> Phenylpyruvate + L-Glutamate (R00694, EC 2.6.1.1). Catalysed by aspartate aminotransferase: HZI73_12460; aspartate aminotransferase: HZI73_03395.
- Links 2-Oxoglutarate + L-Tyrosine and L-Glutamate + 3-(4-Hydroxyphenyl)pyruvate. L-Tyrosine + 2-Oxoglutarate <=> 3-(4-Hydroxyphenyl)pyruvate + L-Glutamate (R00734, EC 2.6.1.1). Catalysed by aspartate aminotransferase: HZI73_12460; aspartate aminotransferase: HZI73_03395.
- 2-Oxoglutarate => Succinyl-CoA. 2 Reduced ferredoxin + Succinyl-CoA + CO2 + 2 H+ <=> 2 Oxidized ferredoxin + 2-Oxoglutarate + CoA (R01197, EC 1.2.7.11, 1.2.7.3). Catalysed by 2-oxoglutarate/2-oxoacid ferredoxin oxidoreductase subunit alpha: HZI73_20585; 2-oxoglutarate/2-oxoacid ferredoxin oxidoreductase subunit beta: HZI73_20580; 2-oxoglutarate ferredoxin oxidoreductase subunit delta: HZI73_20590; 2-oxoglutarate ferredoxin oxidoreductase subunit gamma: HZI73_20575.
- 2-Oxoglutarate => Succinyl-CoA. 2-Oxoglutarate + CoA + NAD+ <=> Succinyl-CoA + CO2 + NADH + H+ (R08549, EC 1.2.1.105). Catalysed by dihydrolipoyl dehydrogenase: lpdA (HZI73_07550), lpdA (HZI73_12910), HZI73_23290.
- 2-Oxoadipate => Glutaryl-CoA. 2-Oxoadipate + CoA + NAD+ <=> Glutaryl-CoA + CO2 + NADH + H+ (R01933, EC 1.2.1.-). Catalysed by dihydrolipoyl dehydrogenase: lpdA, HZI73_23290.
- Pyruvate => Acetyl-CoA. Pyruvate + CoA + NAD+ <=> Acetyl-CoA + CO2 + NADH + H+ (R00209, EC 1.2.1.104). Catalysed by dihydrolipoyl dehydrogenase: lpdA, HZI73_23290.
- Pyruvate => Acetyl-CoA. 2 Reduced ferredoxin + Acetyl-CoA + CO2 + 2 H+ <=> 2 Oxidized ferredoxin + Pyruvate + CoA (R01196, EC 1.2.7.1, 1.2.7.11). Catalysed by pyruvate ferredoxin oxidoreductase alpha subunit: HZI73_02335, porA (HZI73_02760); pyruvate ferredoxin oxidoreductase beta subunit: HZI73_02765; pyruvate ferredoxin oxidoreductase delta subunit: HZI73_02755; pyruvate ferredoxin oxidoreductase gamma subunit: HZI73_02330, HZI73_02750; 2-oxoglutarate/2-oxoacid ferredoxin oxidoreductase subunit alpha: HZI73_20585; 2-oxoglutarate/2-oxoacid ferredoxin oxidoreductase subunit beta: HZI73_20580.
- 3-Methyl-2-oxobutanoic acid => 2-Methylpropanoyl-CoA. 3-Methyl-2-oxobutanoic acid + CoA + NAD+ <=> 2-Methylpropanoyl-CoA + CO2 + NADH + H+ (R01210, EC 1.2.1.25). Catalysed by dihydrolipoyl dehydrogenase: lpdA, HZI73_23290.
- 2-Oxobutanoate => Propanoyl-CoA. 2 Oxidized ferredoxin + 2-Oxobutanoate + CoA <=> 2 Reduced ferredoxin + Propanoyl-CoA + CO2 + 2 H+ (R01199, EC 1.2.7.1). Catalysed by pyruvate ferredoxin oxidoreductase alpha subunit: HZI73_02335, porA; pyruvate ferredoxin oxidoreductase beta subunit: HZI73_02765; pyruvate ferredoxin oxidoreductase delta subunit: HZI73_02755; pyruvate ferredoxin oxidoreductase gamma subunit: HZI73_02330, HZI73_02750.
- 2-Oxobutanoate <=> (S)-2-Aminobutanoate. (S)-2-Aminobutanoate + 2-Oxoglutarate <=> 2-Oxobutanoate + L-Glutamate (R10991, EC 2.6.1.42). Catalysed by branched-chain amino acid aminotransferase: HZI73_20605.
- 2-Oxobutanoate <=> (S)-2-Aminobutanoate. L-Alanine + 2-Oxobutanoate <=> Pyruvate + (S)-2-Aminobutanoate (R10992, EC 2.6.1.44). Catalysed by alanine-glyoxylate transaminase / (R)-3-amino-2-methylpropionate-pyruvate transaminase: HZI73_11325.
- (S)-3-Methyl-2-oxopentanoic acid => (S)-2-Methylbutanoyl-CoA. (S)-3-Methyl-2-oxopentanoic acid + CoA + NAD+ <=> (S)-2-Methylbutanoyl-CoA + CO2 + NADH + H+ (R03171, EC 1.2.1.25). Catalysed by dihydrolipoyl dehydrogenase: lpdA, HZI73_23290.
- Oxaloacetate <=> L-Aspartate. L-Aspartate + 2-Oxoglutarate <=> Oxaloacetate + L-Glutamate (R00355, EC 2.6.1.1). Catalysed by aspartate aminotransferase: HZI73_12460; aspartate aminotransferase: HZI73_03395.
- alpha-Isopropylmalate => (2R,3S)-3-Isopropylmalate. (2R,3S)-3-Isopropylmalate <=> alpha-Isopropylmalate (R10170, EC 4.2.1.33). Catalysed by 3-isopropylmalate/(R)-2-methylmalate dehydratase large subunit: leuC; 3-isopropylmalate/(R)-2-methylmalate dehydratase small subunit: leuD.
- (2R,3S)-3-Isopropylmalate => 4-Methyl-2-oxopentanoate. (2R,3S)-3-Isopropylmalate + NAD+ <=> 4-Methyl-2-oxopentanoate + CO2 + NADH + H+ (R10052, EC 1.1.1.85). Catalysed by 3-isopropylmalate dehydrogenase: leuB.
- 4-Methyl-2-oxopentanoate <=> L-Leucine. L-Leucine + 2-Oxoglutarate <=> 4-Methyl-2-oxopentanoate + L-Glutamate (R01090, EC 2.6.1.42). Catalysed by branched-chain amino acid aminotransferase: HZI73_20605.
- 4-Methyl-2-oxopentanoate => 3-Methylbutanoyl-CoA. 4-Methyl-2-oxopentanoate + CoA + NAD+ <=> 3-Methylbutanoyl-CoA + CO2 + NADH + H+ (R01651, EC 1.2.1.25). Catalysed by dihydrolipoyl dehydrogenase: lpdA, HZI73_23290.
- L-Alanine <=> Pyruvate. L-Alanine + Glyoxylate <=> Pyruvate + Glycine (R00369, EC 2.6.1.44). Catalysed by alanine-glyoxylate transaminase / (R)-3-amino-2-methylpropionate-pyruvate transaminase: HZI73_11325.
- 2-(2'-Methylthio)ethylmalic acid <=> 3-(2'-Methylthio)ethylmalic acid (R08620, EC 4.2.1.170). Catalysed by 3-isopropylmalate/(R)-2-methylmalate dehydratase large subunit: leuC.
- Links 2-Oxo-5-methylthiopentanoic acid and Homomethionine. 2-Oxo-5-methylthiopentanoic acid + L-Amino acid <=> Homomethionine + 2-Oxo acid (R08622, EC 2.6.1.-). Catalysed by branched-chain amino acid aminotransferase: HZI73_20605.
- 2-(3'-Methylthio)propylmalic acid <=> 3-(3'-Methylthio)propylmalic acid (R08624, EC 4.2.1.170). Catalysed by 3-isopropylmalate/(R)-2-methylmalate dehydratase large subunit: leuC.
- Links 2-Oxo-6-methylthiohexanoic acid and Dihomomethionine. 2-Oxo-6-methylthiohexanoic acid + L-Amino acid <=> Dihomomethionine + 2-Oxo acid (R08626, EC 2.6.1.-). Catalysed by branched-chain amino acid aminotransferase: HZI73_20605.
- 2-(4'-Methylthio)butylmalic acid <=> 3-(4'-Methylthio)butylmalic acid (R08628, EC 4.2.1.170). Catalysed by 3-isopropylmalate/(R)-2-methylmalate dehydratase large subunit: leuC.
- 2-(5'-Methylthio)pentylmalic acid <=> 3-(5'-Methylthio)pentylmalic acid (R08634, EC 4.2.1.170). Catalysed by 3-isopropylmalate/(R)-2-methylmalate dehydratase large subunit: leuC.
- 2-(6'-Methylthio)hexylmalic acid <=> 3-(6'-Methylthio)hexylmalic acid (R08641, EC 4.2.1.170). Catalysed by 3-isopropylmalate/(R)-2-methylmalate dehydratase large subunit: leuC.
- 2-(7'-Methylthio)heptylmalic acid <=> 3-(7'-Methylthio)heptylmalic acid (R08645, EC 4.2.1.170). Catalysed by 3-isopropylmalate/(R)-2-methylmalate dehydratase large subunit: leuC.

## Modules complete in this genome
- Valine/isoleucine biosynthesis, pyruvate => valine / 2-oxobutanoate => isoleucine (M00019)
- Ornithine biosynthesis, glutamate => ornithine (M00028)
- Citrate cycle, first carbon oxidation, oxaloacetate => 2-oxoglutarate (M00010)
- Leucine biosynthesis, 2-oxoisovalerate => 2-oxoisocaproate (M00432)
- Pyruvate oxidation, pyruvate => acetyl-CoA (M00307)

## Related pathways
- Citrate cycle (TCA cycle); Arginine biosynthesis; Alanine, aspartate and glutamate metabolism; Glycine, serine and threonine metabolism; Cysteine and methionine metabolism; Valine, leucine and isoleucine biosynthesis; Lysine biosynthesis; Lysine degradation; Pyruvate metabolism; Propanoate metabolism; Methane metabolism
